One subsystem of AGORA2 Acinetobacter guillouiae NIPH 991, a genome-scale metabolic model of Acinetobacter guillouiae NIPH 991, version 2.01: 30 reactions and 12 genes.

1. 3-deoxy-D-manno-octulosonic-acid 8-phosphate synthease, reversible, EC 2.5.1.55
   D-Arabinose 5-phosphate + H2O + Phosphoenolpyruvate ⇌ 3-Deoxy-D-manno-octulosonate 8-phosphate + phosphate  (cytosol)
   Genes: F964_RS16210

2. 3-deoxy-manno-octulosonate-8-phosphatase, EC 3.1.3.45
   H2O + 3-Deoxy-D-manno-octulosonate 8-phosphate → 3-Deoxy-D-manno-2-octulosonate + phosphate  (cytosol)
   Genes: F964_RS18390

3. 3-deoxy-manno-octulosonate cytidylyltransferase, EC 2.7.7.38
   CTP + 3-Deoxy-D-manno-2-octulosonate → CMP-3-deoxy-D-manno-octulosonate + Diphosphate  (cytosol)
   Genes: F964_RS14335

4. 3-deoxy-D-manno-octulosonic acid transferase, EC 2.4.99.13
   CMP-3-deoxy-D-manno-octulosonate + KDO-lipid IV(A) ⇌ CMP + H+ + KDO(2)-lipid IV(A)  (cytosol)

5. Endotoxin Synthesis (lauroyl transferase), EC 2.3.1.-
   Dodecanoyl-ACP (n-C12:0ACP) + KDO(2)-lipid IV(A) → acyl carrier protein + KDO(2)-lipid IV(A) with laurate  (cytosol)
   Genes: F964_RS07855 or F964_RS06845 or F964_RS11610

6. Endotoxin Synthesis (myristoyl transferase), EC 2.3.1.-
   KDO(2)-lipid IV(A) with laurate + Myristoyl-ACP (n-C14:0ACP) → acyl carrier protein + KDO(2)-lipid (A)  (cytosol)

7. heptosyltransferase I (LPS core synthesis), EC 2.4.1.-
   ADP-L-glycero-D-manno-heptose + KDO(2)-lipid (A) → ADP + H+ + heptosyl-kdo2-lipidA  (cytosol)

8. heptosyltransferase II (LPS core synthesis), EC 2.4.1.-
   ADP-L-glycero-D-manno-heptose + heptosyl-kdo2-lipidA → ADP + H+ + heptosyl-heptosyl-kdo2-lipidA  (cytosol)

9. LPS heptose kinase I (LPS core synthesis), EC 2.7.1.166
   ATP + heptosyl-heptosyl-kdo2-lipidA → ADP + H+ + phospho-heptosyl-heptosyl-kdo2-lipidA  (cytosol)

10. heptosyltransferase III (LPS core synthesis), EC 2.4.1.-
   ADP-L-glycero-D-manno-heptose + phospho-heptosyl-heptosyl-kdo2-lipidA → ADP + H+ + heptosyl-phospho-heptosyl-heptosyl-kdo2-lipidA  (cytosol)

11. LPS heptose kinase II (LPS core synthesis), EC 2.7.1.167
   ATP + heptosyl-phospho-heptosyl-heptosyl-kdo2-lipidA → ADP + H+ + phospho-heptosyl-phospho-heptosyl-heptosyl-kdo2-lipidA  (cytosol)

12. 3-deoxy-D-manno-octulosonic acid transferase III (LPS core biosynthesis), EC 2.4.99.12
   CMP-3-deoxy-D-manno-octulosonate + phospho-heptosyl-phospho-heptosyl-heptosyl-kdo2-lipidA → CMP + H+ + kdo-phospho-heptosyl-phospho-heptosyl-heptosyl-kdo2-lipidA  (cytosol)

13. rhamnosyltransferase I (LPS core biosynthesis), EC 2.4.1.-
   dTDP-L-rhamnose + kdo-phospho-heptosyl-phospho-heptosyl-heptosyl-kdo2-lipidA → dTDP + H+ + inner core oligosaccharide lipid A (E coli)  (cytosol)

14. glucosyltransferase I (LPS core synthesis), EC 2.4.1.-
   inner core oligosaccharide lipid A (E coli) + UDPglucose → glucosyl-inner core oligosaccharide lipid A + H+ + UDP  (cytosol)

15. galactosyltransferase I (LPS core synthesis), EC 2.4.1.-
   glucosyl-inner core oligosaccharide lipid A + UDPglucose → galactosyl-glucosyl-inner core oligosaccharide lipid A + H+ + UDP  (cytosol)

16. glucosyltransferase II (LPS core synthesis), EC 2.4.1.-
   galactosyl-glucosyl-inner core oligosaccharide lipid A + UDPglucose → glucosyl-galactosyl-glucosyl-inner core oligosaccharide lipid A + H+ + UDP  (cytosol)

17. glucosyltransferase III (LPS core synthesis), EC 2.4.1.-
   glucosyl-galactosyl-glucosyl-inner core oligosaccharide lipid A + UDPglucose → glucosyl-glucosyl-galactosyl-glucosyl-inner core oligosaccharide lipid A + H+ + UDP  (cytosol)

18. heptosyltransferase IV (LPS core synthesis), EC 2.4.1.56
   ADP-L-glycero-D-manno-heptose + glucosyl-glucosyl-galactosyl-glucosyl-inner core oligosaccharide lipid A → ADP + core oligosaccharide lipid A + H+  (cytosol)

19. 3-deoxy-D-manno-octulosonic acid transferase, EC 2.4.99.12
   CMP-3-deoxy-D-manno-octulosonate + 2,3,23-Tetrakis(beta-hydroxymyristoyl)-D-glucosaminyl-1,6-beta-D-glucosamine 1,4-bisphosphate → CMP + H+ + KDO-lipid IV(A)  (cytosol)

20. sedoheptulose 7-phosphate isomerase (reversible), EC 5.3.1.-
   Sedoheptulose 7-phosphate ⇌ D-Glycero-D-manno-heptose 7-phosphate  (cytosol)

21. D-glycero-D-manno-heptose 7-phosphate kinase, EC 2.7.1.167, 2.7.7.70
   ATP + D-Glycero-D-manno-heptose 7-phosphate → ADP + D-Glycero-D-manno-heptose 1,7-bisphosphate + H+  (cytosol)

22. D-glycero-D-manno-heptose 1,7-bisphosphate phosphatase, EC 3.1.3.82, 3.1.3.83
   D-Glycero-D-manno-heptose 1,7-bisphosphate + H2O → D-Glycero-D-manno-heptose 1-phosphate + phosphate  (cytosol)

23. D-glycero-D-manno-hepose 1-phosphate adenyltransferase, EC 2.7.1.167, 2.7.7.70
   ATP + D-Glycero-D-manno-heptose 1-phosphate + H+ → ADP-D-glycero-D-manno-heptose + Diphosphate  (cytosol)

24. ADP-D-glycero-D-manno-heptose epimerase, EC 5.1.3.20
   ADP-D-glycero-D-manno-heptose → ADP-L-glycero-D-manno-heptose  (cytosol)

25. dTDP-4-dehydrorhamnose reductase, reversible, EC 1.1.1.133
   dTDP-4-dehydro-6-deoxy-L-mannose(2-) + H+ + NADPH ⇌ dTDP-L-rhamnose + NADP+  (cytosol)
   Genes: F964_RS22115

26. UDP-3-O-acetylglucosamine deacetylase, EC 3.5.1.108
   H2O + UDP-3-O-(3-hydroxytetradecanoyl)-N-acetylglucosamine → Acetate + UDP-3-O-(3-hydroxytetradecanoyl)-D-glucosamine  (cytosol)
   Genes: F964_RS05190

27. UDP-3-O-(3-hydroxymyristoyl)glucosamine acyltransferase, EC 2.3.1.191
   (R)-3-Hydroxytetradecanoyl-[acyl-carrier protein] + UDP-3-O-(3-hydroxytetradecanoyl)-D-glucosamine → acyl carrier protein + H+ + UDP-2,3-bis(3-hydroxytetradecanoyl)glucosamine  (cytosol)
   Genes: F964_RS16930

28. Lipid A disaccaride synthase, EC 2.4.1.182
   2,3-Bis(3-hydroxytetradecanoyl)-beta-D-glucosaminyl 1-phosphate + UDP-2,3-bis(3-hydroxytetradecanoyl)glucosamine → H+ + Lipid A Disaccharide + UDP  (cytosol)
   Genes: F964_RS17010

29. Tetraacyldisaccharide 4kinase, EC 2.7.1.130
   ATP + Lipid A Disaccharide → ADP + H+ + 2,3,23-Tetrakis(beta-hydroxymyristoyl)-D-glucosaminyl-1,6-beta-D-glucosamine 1,4-bisphosphate  (cytosol)
   Genes: F964_RS14330

30. UDP-sugar hydrolase, EC 3.6.1.45
   H2O + UDP-2,3-bis(3-hydroxytetradecanoyl)glucosamine → 2 H+ + 2,3-Bis(3-hydroxytetradecanoyl)-beta-D-glucosaminyl 1-phosphate + UMP  (cytosol)
   Genes: F964_RS16160

Genes: F964_RS07855, F964_RS06845, F964_RS11610, F964_RS14335, F964_RS18390, F964_RS16210, F964_RS17010, F964_RS22115, F964_RS14330, F964_RS16930, F964_RS05190, F964_RS16160

Subsystem: Lipopolysaccharide biosynthesis